blankName (saracardoso/Metabolic_Models): Protein degradation
Organism: Homo sapiens
35 reactions and 21 genes.

1. MAR05258
   albumin + 608 ATP + 1216 H2O -> 608 ADP + 63 alanine + 27 arginine + 17 asparagine + 36 aspartate + 35 cysteine + 62 glutamate + 20 glutamine + 13 glycine + 619 H+ + 16 histidine + 9 isoleucine + 64 leucine + 60 lysine + 7 methionine + 35 phenylalanine + 608 Pi + 24 proline + 28 serine + 29 threonine + 2 tryptophan + 19 tyrosine + 43 valine  (cytosol)
   Genes: ALB Closed in the default model.

2. MAR05259
   albumin [lysosome] + 608 ATP [lysosome] + 1216 H2O [lysosome] -> 608 ADP [lysosome] + 63 alanine [lysosome] + 27 arginine [lysosome] + 17 asparagine [lysosome] + 36 aspartate [lysosome] + 35 cysteine [lysosome] + 62 glutamate [lysosome] + 20 glutamine [lysosome] + 13 glycine [lysosome] + 619 H+ [cytosol] + 16 histidine [lysosome] + 9 isoleucine [lysosome] + 64 leucine [lysosome] + 60 lysine [lysosome] + 7 methionine [lysosome] + 35 phenylalanine [lysosome] + 608 Pi [lysosome] + 24 proline [lysosome] + 28 serine [lysosome] + 29 threonine [lysosome] + 2 tryptophan [lysosome] + 19 tyrosine [lysosome] + 43 valine [lysosome]
   Genes: CTSA or CTSG or LGMN or CTSZ or CTSH or CTSC or CTSD or NAPSA or CTSL or CTSV or CTSK or CTSS or CTSB or TPP1 or CTSW or CTSF or CTSE or CTSO Closed in the default model.

3. MAR05260
   antichymotrypsin + 422 ATP + 844 H2O -> 422 ADP + 34 alanine + 16 arginine + 19 asparagine + 25 aspartate + 3 cysteine + 29 glutamate + 17 glutamine + 16 glycine + 434 H+ + 9 histidine + 20 isoleucine + 59 leucine + 26 lysine + 14 methionine + 25 phenylalanine + 422 Pi + 16 proline + 30 serine + 29 threonine + 3 tryptophan + 9 tyrosine + 24 valine  (cytosol) Closed in the default model.

4. MAR05261
   antichymotrypsin + 422 ATP + 844 H2O -> 422 ADP + 34 alanine + 16 arginine + 19 asparagine + 25 aspartate + 3 cysteine + 29 glutamate + 17 glutamine + 16 glycine + 434 H+ + 9 histidine + 20 isoleucine + 59 leucine + 26 lysine + 14 methionine + 25 phenylalanine + 422 Pi + 16 proline + 30 serine + 29 threonine + 3 tryptophan + 9 tyrosine + 24 valine  (lysosome)
   Genes: CTSA or CTSG or LGMN or CTSZ or CTSH or CTSC or CTSD or NAPSA or CTSL or CTSV or CTSK or CTSS or CTSB or TPP1 or CTSW or CTSF or CTSE or CTSO Closed in the default model.

5. MAR05262
   antitrypsin + 417 ATP + 834 H2O -> 417 ADP + 26 alanine + 7 arginine + 19 asparagine + 24 aspartate + 3 cysteine + 32 glutamate + 18 glutamine + 24 glycine + 432 H+ + 13 histidine + 20 isoleucine + 51 leucine + 34 lysine + 10 methionine + 27 phenylalanine + 417 Pi + 19 proline + 25 serine + 30 threonine + 3 tryptophan + 6 tyrosine + 27 valine  (cytosol) Closed in the default model.

6. MAR05263
   antitrypsin + 417 ATP + 834 H2O -> 417 ADP + 26 alanine + 7 arginine + 19 asparagine + 24 aspartate + 3 cysteine + 32 glutamate + 18 glutamine + 24 glycine + 432 H+ + 13 histidine + 20 isoleucine + 51 leucine + 34 lysine + 10 methionine + 27 phenylalanine + 417 Pi + 19 proline + 25 serine + 30 threonine + 3 tryptophan + 6 tyrosine + 27 valine  (lysosome)
   Genes: CTSA or CTSG or LGMN or CTSZ or CTSH or CTSC or CTSD or NAPSA or CTSL or CTSV or CTSK or CTSS or CTSB or TPP1 or CTSW or CTSF or CTSE or CTSO Closed in the default model.

7. MAR05264
   apoB100 + 4560 ATP + 9120 H2O -> 4560 ADP + 275 alanine + 150 arginine + 247 asparagine + 233 aspartate + 25 cysteine + 298 glutamate + 230 glutamine + 207 glycine + 4584 H+ + 115 histidine + 285 isoleucine + 533 leucine + 357 lysine + 79 methionine + 224 phenylalanine + 4560 Pi + 171 proline + 392 serine + 300 threonine + 37 tryptophan + 151 tyrosine + 252 valine  (cytosol) Closed in the default model.

8. MAR05265
   apoB100 + 4560 ATP + 9120 H2O -> 4560 ADP + 275 alanine + 150 arginine + 247 asparagine + 233 aspartate + 25 cysteine + 298 glutamate + 230 glutamine + 207 glycine + 4584 H+ + 115 histidine + 285 isoleucine + 533 leucine + 357 lysine + 79 methionine + 224 phenylalanine + 4560 Pi + 171 proline + 392 serine + 300 threonine + 37 tryptophan + 151 tyrosine + 252 valine  (lysosome)
   Genes: CTSA or CTSG or LGMN or CTSZ or CTSH or CTSC or CTSD or NAPSA or CTSL or CTSV or CTSK or CTSS or CTSB or TPP1 or CTSW or CTSF or CTSE or CTSO

9. MAR05266
   apo-[ACP] + 123 ATP + 246 H2O -> 123 ADP + 11 alanine + 9 arginine + asparagine + 8 aspartate + 2 cysteine + 5 glutamate + 7 glutamine + 6 glycine + 123 H+ + histidine + 4 isoleucine + 20 leucine + 4 lysine + 5 methionine + 3 phenylalanine + 123 Pi + 9 proline + 8 serine + 6 threonine + 4 tyrosine + 11 valine  (cytosol) Closed in the default model.

10. MAR05267
   86 ATP + 172 H2O + mitoApo-[ACP] -> 86 ADP + 3 alanine + arginine + asparagine + 13 aspartate + cysteine + 9 glutamate + 3 glutamine + 3 glycine + 100 H+ + histidine + 8 isoleucine + 10 leucine + 7 lysine + 5 methionine + 3 phenylalanine + 86 Pi + 5 proline + 3 serine + threonine + 4 tyrosine + 6 valine  (mitochondria) Closed in the default model.

11. MAR05268
   apoC1 + 82 ATP + 164 H2O -> 82 ADP + 5 alanine + 4 arginine + asparagine + 4 aspartate + 8 glutamate + 3 glutamine + 3 glycine + 81 H+ + 4 isoleucine + 12 leucine + 9 lysine + 2 methionine + 4 phenylalanine + 82 Pi + 4 proline + 9 serine + 3 threonine + tryptophan + 7 valine  (cytosol) Closed in the default model.

12. MAR05269
   apoC2 + 100 ATP + 200 H2O -> 100 ADP + 7 alanine + 2 arginine + asparagine + 4 aspartate + 8 glutamate + 8 glutamine + 5 glycine + 104 H+ + isoleucine + 15 leucine + 6 lysine + 3 methionine + 4 phenylalanine + 100 Pi + 5 proline + 9 serine + 10 threonine + tryptophan + 5 tyrosine + 7 valine  (cytosol) Closed in the default model.

13. MAR05270
   apoC3 + 98 ATP + 196 H2O -> 98 ADP + 15 alanine + 4 arginine + 7 aspartate + 5 glutamate + 6 glutamine + 3 glycine + 100 H+ + histidine + 11 leucine + 6 lysine + 3 methionine + 4 phenylalanine + 98 Pi + 3 proline + 12 serine + 5 threonine + 3 tryptophan + 2 tyrosine + 9 valine  (cytosol) Closed in the default model.

14. MAR05271
   2673 ATP + fibrinogen + 5346 H2O -> 2673 ADP + 134 alanine + 134 arginine + 138 asparagine + 176 aspartate + 48 cysteine + 186 glutamate + 110 glutamine + 262 glycine + 2747 H+ + 62 histidine + 104 isoleucine + 166 leucine + 154 lysine + 48 methionine + 98 phenylalanine + 2673 Pi + 114 proline + 278 serine + 182 threonine + 60 tryptophan + 98 tyrosine + 122 valine  (cytosol) Closed in the default model.

15. MAR05272
   2673 ATP + fibrinogen + 5346 H2O -> 2673 ADP + 134 alanine + 134 arginine + 138 asparagine + 176 aspartate + 48 cysteine + 186 glutamate + 110 glutamine + 262 glycine + 2747 H+ + 62 histidine + 104 isoleucine + 166 leucine + 154 lysine + 48 methionine + 98 phenylalanine + 2673 Pi + 114 proline + 278 serine + 182 threonine + 60 tryptophan + 98 tyrosine + 122 valine  (lysosome)
   Genes: CTSA or CTSG or LGMN or CTSZ or CTSH or CTSC or CTSD or NAPSA or CTSL or CTSV or CTSK or CTSS or CTSB or TPP1 or CTSW or CTSF or CTSE or CTSO Closed in the default model.

16. MAR05273
   405 ATP + 810 H2O + haptoglobin -> 405 ADP + 30 alanine + 9 arginine + 21 asparagine + 25 aspartate + 12 cysteine + 25 glutamate + 17 glutamine + 31 glycine + 411 H+ + 13 histidine + 18 isoleucine + 31 leucine + 35 lysine + 5 methionine + 8 phenylalanine + 405 Pi + 21 proline + 18 serine + 22 threonine + 8 tryptophan + 21 tyrosine + 36 valine  (cytosol) Closed in the default model.

17. MAR05274
   405 ATP + 810 H2O + haptoglobin -> 405 ADP + 30 alanine + 9 arginine + 21 asparagine + 25 aspartate + 12 cysteine + 25 glutamate + 17 glutamine + 31 glycine + 411 H+ + 13 histidine + 18 isoleucine + 31 leucine + 35 lysine + 5 methionine + 8 phenylalanine + 405 Pi + 21 proline + 18 serine + 22 threonine + 8 tryptophan + 21 tyrosine + 36 valine  (lysosome)
   Genes: CTSA or CTSG or LGMN or CTSZ or CTSH or CTSC or CTSD or NAPSA or CTSL or CTSV or CTSK or CTSS or CTSB or TPP1 or CTSW or CTSF or CTSE or CTSO Closed in the default model.

18. MAR05275
   809 ATP + 1618 H2O + plasminogen -> 809 ADP + 37 alanine + 42 arginine + 40 asparagine + 36 aspartate + 48 cysteine + 56 glutamate + 31 glutamine + 62 glycine + 810 H+ + 24 histidine + 22 isoleucine + 48 leucine + 49 lysine + 11 methionine + 21 phenylalanine + 809 Pi + 69 proline + 56 serine + 61 threonine + 19 tryptophan + 30 tyrosine + 48 valine  (cytosol) Closed in the default model.

19. MAR05276
   809 ATP + 1618 H2O + plasminogen -> 809 ADP + 37 alanine + 42 arginine + 40 asparagine + 36 aspartate + 48 cysteine + 56 glutamate + 31 glutamine + 62 glycine + 810 H+ + 24 histidine + 22 isoleucine + 48 leucine + 49 lysine + 11 methionine + 21 phenylalanine + 809 Pi + 69 proline + 56 serine + 61 threonine + 19 tryptophan + 30 tyrosine + 48 valine  (lysosome)
   Genes: CTSA or CTSG or LGMN or CTSZ or CTSH or CTSC or CTSD or NAPSA or CTSL or CTSV or CTSK or CTSS or CTSB or TPP1 or CTSW or CTSF or CTSE or CTSO

20. MAR05277
   621 ATP + 1242 H2O + prothrombin -> 621 ADP + 42 alanine + 44 arginine + 25 asparagine + 35 aspartate + 26 cysteine + 51 glutamate + 26 glutamine + 49 glycine + 634 H+ + 13 histidine + 22 isoleucine + 51 leucine + 29 lysine + 9 methionine + 21 phenylalanine + 621 Pi + 33 proline + 38 serine + 36 threonine + 14 tryptophan + 21 tyrosine + 37 valine  (cytosol) Closed in the default model.

21. MAR05278
   621 ATP + 1242 H2O + prothrombin -> 621 ADP + 42 alanine + 44 arginine + 25 asparagine + 35 aspartate + 26 cysteine + 51 glutamate + 26 glutamine + 49 glycine + 634 H+ + 13 histidine + 22 isoleucine + 51 leucine + 29 lysine + 9 methionine + 21 phenylalanine + 621 Pi + 33 proline + 38 serine + 36 threonine + 14 tryptophan + 21 tyrosine + 37 valine  (lysosome)
   Genes: CTSA or CTSG or LGMN or CTSZ or CTSH or CTSC or CTSD or NAPSA or CTSL or CTSV or CTSK or CTSS or CTSB or TPP1 or CTSW or CTSF or CTSE or CTSO Closed in the default model.

22. MAR05279
   MAM00186c + 697 ATP + 1394 H2O -> 697 ADP + 61 alanine + 27 arginine + 34 asparagine + 45 aspartate + 40 cysteine + 42 glutamate + 17 glutamine + 52 glycine + 699 H+ + 19 histidine + 15 isoleucine + 65 leucine + 58 lysine + 10 methionine + 28 phenylalanine + 697 Pi + 32 proline + 41 serine + 30 threonine + 8 tryptophan + 26 tyrosine + 48 valine  (cytosol) Closed in the default model.

23. MAR05280
   MAM00186l + 697 ATP + 1394 H2O -> 697 ADP + 61 alanine + 27 arginine + 34 asparagine + 45 aspartate + 40 cysteine + 42 glutamate + 17 glutamine + 52 glycine + 699 H+ + 19 histidine + 15 isoleucine + 65 leucine + 58 lysine + 10 methionine + 28 phenylalanine + 697 Pi + 32 proline + 41 serine + 30 threonine + 8 tryptophan + 26 tyrosine + 48 valine  (lysosome)
   Genes: CTSA or CTSG or LGMN or CTSZ or CTSH or CTSC or CTSD or NAPSA or CTSL or CTSV or CTSK or CTSS or CTSB or TPP1 or CTSW or CTSF or CTSE or CTSO Closed in the default model.

24. MAR05281
   apoE + 316 ATP + 632 H2O -> 316 ADP + 39 alanine + 34 arginine + asparagine + 11 aspartate + 2 cysteine + 40 glutamate + 32 glutamine + 18 glycine + 320 H+ + 2 histidine + 2 isoleucine + 41 leucine + 13 lysine + 8 methionine + 4 phenylalanine + 316 Pi + 8 proline + 14 serine + 12 threonine + 8 tryptophan + 4 tyrosine + 24 valine  (cytosol) Closed in the default model.

25. MAR05282
   apoE + 316 ATP + 632 H2O -> 316 ADP + 39 alanine + 34 arginine + asparagine + 11 aspartate + 2 cysteine + 40 glutamate + 32 glutamine + 18 glycine + 320 H+ + 2 histidine + 2 isoleucine + 41 leucine + 13 lysine + 8 methionine + 4 phenylalanine + 316 Pi + 8 proline + 14 serine + 12 threonine + 8 tryptophan + 4 tyrosine + 24 valine  (lysosome)
   Genes: CTSA or CTSG or LGMN or CTSZ or CTSH or CTSC or CTSD or NAPSA or CTSL or CTSV or CTSK or CTSS or CTSB or TPP1 or CTSW or CTSF or CTSE or CTSO Closed in the default model.

26. MAR05283
   apoA1 + 266 ATP + 532 H2O -> 266 ADP + 23 alanine + 17 arginine + 5 asparagine + 16 aspartate + 30 glutamate + 19 glutamine + 11 glycine + 273 H+ + 6 histidine + 41 leucine + 22 lysine + 4 methionine + 8 phenylalanine + 266 Pi + 10 proline + 16 serine + 12 threonine + 5 tryptophan + 7 tyrosine + 15 valine  (cytosol) Closed in the default model.

27. MAR05284
   apoA1 + 266 ATP + 532 H2O -> 266 ADP + 23 alanine + 17 arginine + 5 asparagine + 16 aspartate + 30 glutamate + 19 glutamine + 11 glycine + 273 H+ + 6 histidine + 41 leucine + 22 lysine + 4 methionine + 8 phenylalanine + 266 Pi + 10 proline + 16 serine + 12 threonine + 5 tryptophan + 7 tyrosine + 15 valine  (lysosome)
   Genes: CTSA or CTSG or LGMN or CTSZ or CTSH or CTSC or CTSD or NAPSA or CTSL or CTSV or CTSK or CTSS or CTSB or TPP1 or CTSW or CTSF or CTSE or CTSO Closed in the default model.

28. MAR05285
   284 ATP + 568 H2O + STAR -> 284 ADP + 21 alanine + 20 arginine + 11 asparagine + 10 aspartate + 5 cysteine + 22 glutamate + 17 glutamine + 21 glycine + 277 H+ + 6 histidine + 10 isoleucine + 31 leucine + 19 lysine + 12 methionine + 6 phenylalanine + 284 Pi + 12 proline + 20 serine + 12 threonine + 5 tryptophan + 4 tyrosine + 21 valine  (lysosome)
   Genes: CTSA or CTSG or LGMN or CTSZ or CTSH or CTSC or CTSD or NAPSA or CTSL or CTSV or CTSK or CTSS or CTSB or TPP1 or CTSW or CTSF or CTSE or CTSO Closed in the default model.

29. MAR05286
   192 ATP + GM2A + 384 H2O -> 192 ADP + 10 alanine + 4 arginine + 3 asparagine + 9 aspartate + 8 cysteine + 11 glutamate + 4 glutamine + 13 glycine + 197 H+ + 3 histidine + 12 isoleucine + 28 leucine + 11 lysine + 4 methionine + 5 phenylalanine + 192 Pi + 19 proline + 20 serine + 10 threonine + 3 tryptophan + 4 tyrosine + 12 valine  (lysosome)
   Genes: CTSA or CTSG or LGMN or CTSZ or CTSH or CTSC or CTSD or NAPSA or CTSL or CTSV or CTSK or CTSS or CTSB or TPP1 or CTSW or CTSF or CTSE or CTSO Closed in the default model.

30. MAR05287
   apocytochrome-C + 324 ATP + 648 H2O -> 324 ADP + 38 alanine + 23 arginine + 5 asparagine + 14 aspartate + 6 cysteine + 15 glutamate + 7 glutamine + 28 glycine + 316 H+ + 10 histidine + 6 isoleucine + 37 leucine + 14 lysine + 14 methionine + 10 phenylalanine + 324 Pi + 26 proline + 25 serine + 10 threonine + 3 tryptophan + 14 tyrosine + 20 valine  (lysosome)
   Genes: CTSA or CTSG or LGMN or CTSZ or CTSH or CTSC or CTSD or NAPSA or CTSL or CTSV or CTSK or CTSS or CTSB or TPP1 or CTSW or CTSF or CTSE or CTSO Closed in the default model.

31. MAR05288, EC 4.2.1.134
   349 ATP + glycogenin + 698 H2O -> 349 ADP + 22 alanine + 12 arginine + 12 asparagine + 26 aspartate + 6 cysteine + 15 glutamate + 14 glutamine + 18 glycine + 360 H+ + 9 histidine + 12 isoleucine + 39 leucine + 18 lysine + 8 methionine + 20 phenylalanine + 349 Pi + 15 proline + 31 serine + 25 threonine + 7 tryptophan + 13 tyrosine + 28 valine  (cytosol)
   Genes: HACD1 or HACD2
   Evidence: PMID 10395894, 10721716, 15489334, 8602861, 8661012 Closed in the default model.

32. MAR05290
   apoB48 + 4562 ATP + 9124 H2O -> 4562 ADP + 276 alanine + 150 arginine + 245 asparagine + 234 aspartate + 24 cysteine + 297 glutamate + 231 glutamine + 207 glycine + 4587 H+ + 114 histidine + 287 isoleucine + 536 leucine + 356 lysine + 79 methionine + 224 phenylalanine + 4562 Pi + 171 proline + 393 serine + 299 threonine + 37 tryptophan + 153 tyrosine + 250 valine  (lysosome)
   Genes: CTSA or CTSG or LGMN or CTSZ or CTSH or CTSC or CTSD or NAPSA or CTSL or CTSV or CTSK or CTSS or CTSB or TPP1 or CTSW or CTSF or CTSE or CTSO Closed in the default model.

33. MAR05291
   474 ATP + 948 H2O + LPL -> 474 ADP + 34 alanine + 22 arginine + 20 asparagine + 22 aspartate + 10 cysteine + 31 glutamate + 13 glutamine + 32 glycine + 470 H+ + 16 histidine + 25 isoleucine + 38 leucine + 35 lysine + 7 methionine + 21 phenylalanine + 474 Pi + 20 proline + 43 serine + 25 threonine + 9 tryptophan + 17 tyrosine + 35 valine  (lysosome) Closed in the default model.

34. MAR09817
   104 ATP + 208 H2O + thioredoxin -> 104 ADP + 8 alanine + 3 asparagine + 7 aspartate + 5 cysteine + 10 glutamate + 5 glutamine + 5 glycine + 109 H+ + histidine + 4 isoleucine + 6 leucine + 12 lysine + 3 methionine + 9 phenylalanine + 104 Pi + 3 proline + 7 serine + 4 threonine + tryptophan + tyrosine + 11 valine  (cytosol) Closed in the default model.

35. MAR09818
   165 ATP + 330 H2O + mitothioredoxin -> 165 ADP + 11 alanine + 9 arginine + 4 asparagine + 12 aspartate + 3 cysteine + 6 glutamate + 10 glutamine + 10 glycine + 163 H+ + 3 histidine + 9 isoleucine + 15 leucine + 11 lysine + 4 methionine + 6 phenylalanine + 165 Pi + 12 proline + 8 serine + 12 threonine + 2 tryptophan + 2 tyrosine + 17 valine  (cytosol) Closed in the default model.